Purine metabolism in Dictyoglomus thermophilum (strain ATCC 35947 / DSM 3960 / H-6-12)
Subsystem of Path2Models BMID000000140912, a genome-scale metabolic model of Dictyoglomus thermophilum (strain ATCC 35947 / DSM 3960 / H-6-12). It holds 73 reactions and 91 genes.
The model assigns no subsystems; reactions are grouped by the KEGG pathway of their KEGG reaction, so a group may be only a fragment of its pathway. Arrows are two-way because the pipeline did not curate directions.

reaction | equation | compartment | EC | gene rule | PMID
MNXR4545_i: ATP:pyruvate 2-O-phosphotransferase | pyruvate + ATP <=> H(+) + ADP + phosphoenolpyruvate | intracellular | 2.7.1.40 | DICTH_1686 or MetaCyc_GHF9_1670_MONOMER | -
MNXR59149_i: GTP:pyruvate 2-O-phosphotransferase | H(+) + pyruvate + GTP <=> H(+) + GDP(2-) + phosphoenolpyruvate | intracellular | 2.7.1.40 | DICTH_1686 | -
MNXR55888_i: 2'-Deoxyguanosine 5'-diphosphate:oxidized-thioredoxin 2'-oxidoreductase | thioredoxin + GDP(2-) <=> thioredoxin disulfide + H2O + dGDP | intracellular | 1.17.4.1 | DICTH_1274 | -
MNXR55214_i: ATP:dGMP phosphotransferase | dGDP + ADP <=> ATP + dGMP(2-) | intracellular | 2.7.4.12, 2.7.4.8 | DICTH_1338 | -
MNXR3881_i: 2'-Deoxyguanosine 5'-monophosphate phosphohydrolase | H2O + dGMP(2-) <=> 2'-deoxyguanosine + phosphate | intracellular | 3.1.3.2, 3.1.3.31, 3.1.3.5, 3.1.3.6, 3.6.1.11 | DICTH_0980 or DICTH_1684 | -
MNXR3905_i: dGTP triphosphohydrolase | H2O + dGTP(3-) <=> H(+) + triphosphate(4-) + 2'-deoxyguanosine | intracellular | 3.1.5.1 | DICTH_1201 | -
MNXR1527_i: ATP:deoxyguanosine 5'-phosphotransferase | H(+) + dGMP(2-) + ADP <=> ATP + 2'-deoxyguanosine | intracellular | 2.7.1.113, 2.7.1.74 | DICTH_0980 or DICTH_1684 | -
MNXR3894_i: 2'-Deoxyguanosine 5'-triphosphate diphosphohydrolase | H2O + dGTP(3-) <=> H(+) + diphosphate(3-) + dGMP(2-) | intracellular | 3.5.4.25, 3.6.1.-, 3.6.1.19, 3.6.1.23, 3.6.1.55, 3.6.1.56 | DICTH_1222 or DICTH_1403 | -
MNXR55597_i: 5-phosphoribosylamine:diphosphate phospho-alpha-D-ribosyltransferase (glutamate-amidating) | H2O + L-glutamine zwitterion + 5-phosphoribosyl diphosphate <=> diphosphate(3-) + 5-phosphonato-D-ribosylaminium(1-) + L-glutamate | intracellular | 2.4.2.14 | DICTH_1313 or MetaCyc_GHF9_1301_MONOMER | -
MNXR32727_i: Xanthosine-5'-phosphate:L-glutamine amido-ligase (AMP-forming) | H2O + 5'-xanthylate(2-) + ATP + L-glutamine zwitterion <=> 2 H(+) + diphosphate(3-) + GMP(3-) + AMP + L-glutamate | intracellular | 6.3.4.1, 6.3.5.2 | DICTH_1433 or MetaCyc_GHF9_1360_MONOMER or MetaCyc_GHF9_1420_MONOMER | -
MNXR55855_i: 5'-Phosphoribosylformylglycinamide:L-glutamine amido-ligase (ADP-forming) | H2O + ATP + L-glutamine zwitterion + N(2)-formyl-N(1)-(5-phospho-D-ribosyl)glycinamide(2-) <=> H(+) + 2-(Formamido)-N1-(5-prime-phosphoribosyl)acetamidine + ADP + L-glutamate + phosphate | intracellular | 6.3.5.3 | DICTH_1314 or DICTH_1315 or DICTH_1316 or MetaCyc_GHF9_1304_MONOMER or MetaCyc_GHF9_1302_MONOMER or MetaCyc_GHF9_1303_MONOMER | -
MNXR55853_i: 2-(Formamido)-N1-(5-phosphoribosyl)acetamidine cyclo-ligase (ADP-forming) | H(+) + ATP + 2-(Formamido)-N1-(5-prime-phosphoribosyl)acetamidine <=> H(+) + 5-amino-1-(5-phosphonato-D-ribosyl)imidazol-3-ium + ADP + phosphate | intracellular | 6.3.3.1 | DICTH_0334 or DICTH_0335 or DICTH_0336 or DICTH_1312 or MetaCyc_GHF9_332_MONOMER or MetaCyc_GHF9_333_MONOMER or MetaCyc_GHF9_334_MONOMER or MetaCyc_GHF9_1300_MONOMER | -
MNXR592_i: 1-(5-phospho-D-ribosyl)-5-amino-4-imidazolecarboxylate carboxy-lyase | 2 H(+) + 5-amino-1-(5-phosphonato-D-ribosyl)imidazole-4-carboxylate <=> CO(2) + 5-amino-1-(5-phosphonato-D-ribosyl)imidazol-3-ium | intracellular | 4.1.1.21 | MetaCyc_GHF9_1_MONOMER or MetaCyc_GHF9_338_MONOMER | -
MNXR590_i: 5-amino-1-(5-phospho-D-ribosyl)imidazole:carbon-dioxide ligase (ADP-forming) | 2 H(+) + 5-carboxylatoamino-1-(5-O-phosphonato-D-ribosyl)imidazole(3-) + ADP + phosphate <=> ATP + 5-amino-1-(5-phosphonato-D-ribosyl)imidazol-3-ium + bicarbonate | intracellular | 6.3.4.18 | - | -
MNXR1064_i: ATP:carbamate phosphotransferase | 2 H(+) + carbamoyl phosphate(2-) + ADP <=> CO(2) + NH4(+) + ATP | intracellular | 2.7.2.2 | - | -
MNXR2788_i: Xanthosine-5'-phosphate:ammonia ligase (AMP-forming) | 2 H(+) + diphosphate(3-) + GMP(3-) + AMP <=> NH4(+) + 5'-xanthylate(2-) + ATP | intracellular | 6.3.4.1, 6.3.5.2 | DICTH_1433 or MetaCyc_GHF9_1420_MONOMER | -
MNXR3100_i: IMP:NAD+ oxidoreductase | H(+) + NADH(2-) + 5'-xanthylate(2-) <=> IMP(2-) + H2O + NAD(+) | intracellular | 1.1.1.205 | DICTH_0584 or MetaCyc_GHF9_583_MONOMER | -
MNXR54990_i: IMP:L-aspartate ligase (GDP-forming) | H(+) + IMP(2-) + L-aspartate(1-) + GTP <=> 2 H(+) + GDP(2-) + N(6)-(1,2-dicarboxylatoethyl)-AMP(4-) + phosphate | intracellular | 6.3.4.4 | DICTH_0822 or MetaCyc_GHF9_815_MONOMER | -
MNXR514_i: N6-(1,2-dicarboxyethyl)AMP AMP-lyase (fumarate-forming) | AMP + fumarate(2-) <=> N(6)-(1,2-dicarboxylatoethyl)-AMP(4-) | intracellular | 4.3.2.2 | DICTH_1317 or MetaCyc_GHF9_1305_MONOMER | -
MNXR55568_i: ATP:GMP phosphotransferase | H(+) + GMP(3-) + ATP <=> GDP(2-) + ADP | intracellular | 2.7.4.8 | DICTH_1338 or MetaCyc_GHF9_1325_MONOMER | -
MNXR59154_i: polyribonucleotide:phosphate guanylyltransferase | A 3'-phosphopolynucleotide + phosphate <=> GDP(2-) + A 3'-phosphopolynucleotide | intracellular | 2.7.7.8 | DICTH_1018 | -
MNXR59152_i: polyribonucleotide:phosphate adenylyltransferase | A 3'-phosphopolynucleotide + phosphate <=> A 3'-phosphopolynucleotide + ADP | intracellular | 2.7.7.8 | DICTH_1018 | -
MNXR59150_i: ATP:polynucleotide adenylyltransferase | ATP + A 3'-phosphopolynucleotide <=> diphosphate(3-) + A 3'-phosphopolynucleotide | intracellular | 2.7.7.19, 2.7.7.48, 2.7.7.6 | DICTH_0830 or DICTH_0831 or DICTH_0864 or DICTH_1337 | -
MNXR59156_i: GTP:RNA guanylyltransferase (DNA-directed) | A 3'-phosphopolynucleotide + GTP <=> diphosphate(3-) + A 3'-phosphopolynucleotide | intracellular | 2.7.7.48, 2.7.7.6 | DICTH_0830 or DICTH_0831 or DICTH_0864 or DICTH_1337 | -
MNXR485_i: ATP diphosphate-lyase (cyclizing; 3',5'-cyclic-AMP-forming) | ATP <=> diphosphate(3-) + 3',5'-cyclic AMP(1-) | intracellular | 4.6.1.1 | DICTH_1093 or MetaCyc_GHF9_1086_MONOMER | -
MNXR14582_i: Deoxyadenosine 5'-triphosphate:DNA deoxynucleotidyltransferase (DNA-directed) | diphosphate(3-) + DNA <=> dATP + DNA | intracellular | 2.7.7.7 | DICTH_0632 or DICTH_0729 or DICTH_0978 or DICTH_1283 or DICTH_1442 or DICTH_1980 | -
MNXR4645_i: 2'-Deoxyadenosine 5'-triphosphate:oxydized-thioredoxin 2'-oxidoreductase | thioredoxin + ATP <=> thioredoxin disulfide + H2O + dATP | intracellular | 1.17.4.2 | DICTH_1590 | -
MNXR59224_i: dATP:pyruvate 2-O-phosphotransferase | pyruvate + dATP <=> H(+) + dADP + phosphoenolpyruvate | intracellular | 2.7.1.40 | DICTH_1686 | -
MNXR55886_i: 2'-Deoxyadenosine 5'-diphosphate:oxidized-thioredoxin 2'-oxidoreductase | thioredoxin + ADP <=> thioredoxin disulfide + H2O + dADP | intracellular | 1.17.4.1 | DICTH_1274 or MetaCyc_GHF9_1262_MONOMER | -
MNXR55198_i: ATP:dAMP phosphotransferase | dADP + ADP <=> ATP + dAMP | intracellular | 2.7.4.11, 2.7.4.3 | DICTH_0857 | -
MNXR3879_i: 2'-Deoxyadenosine 5'-monophosphate phosphohydrolase | H2O + dAMP <=> 2'-deoxyadenosine + phosphate | intracellular | 3.1.3.5 | DICTH_0980 or DICTH_1684 | -
MNXR1405_i: ATP:deoxyadenosine 5'-phosphotransferase | H(+) + dAMP + ADP <=> ATP + 2'-deoxyadenosine | intracellular | 2.7.1.74, 2.7.1.76 | DICTH_0980 or DICTH_1684 | -
MNXR55765_i: ATP:dADP phosphotransferase | ATP + dADP <=> dATP + ADP | intracellular | 2.7.4.6 | DICTH_1686 | -
MNXR4647_i: 2'-Deoxyguanosine 5'-triphosphate:oxydized-thioredoxin 2'-oxidoreductase | thioredoxin + GTP <=> thioredoxin disulfide + H2O + dGTP(3-) | intracellular | 1.17.4.2 | DICTH_1590 | -
MNXR14583_i: Deoxyguanosine 5'-triphosphate:DNA deoxynucleotidyltransferase (DNA-directed) | diphosphate(3-) + DNA <=> dGTP(3-) + DNA | intracellular | 2.7.7.7 | DICTH_0632 or DICTH_0729 or DICTH_0978 or DICTH_1283 or DICTH_1442 or DICTH_1980 | -
MNXR59293_i: dGTP:pyruvate 2-O-phosphotransferase | pyruvate + dGTP(3-) <=> H(+) + dGDP + phosphoenolpyruvate | intracellular | 2.7.1.40 | DICTH_1686 | -
MNXR55762_i: ATP:dGDP phosphotransferase | H(+) + ATP + dGDP <=> dGTP(3-) + ADP | intracellular | 2.7.4.6 | DICTH_1686 | -
MNXR55640_i: IMP:diphosphate phospho-D-ribosyltransferase | hypoxanthine + 5-phosphoribosyl diphosphate <=> diphosphate(3-) + IMP(2-) | intracellular | 2.4.2.8 | DICTH_1898 or MetaCyc_GHF9_1879_MONOMER | -
MNXR3873_i: Inosine 5'-monophosphate phosphohydrolase | inosine + phosphate <=> IMP(2-) + H2O | intracellular | 3.1.3.1, 3.1.3.31, 3.1.3.5 | DICTH_0980 or DICTH_1684 or MetaCyc_GHF9_973_MONOMER | -
MNXR3904_i: Inosine 5'-triphosphate pyrophosphohydrolase | H2O + ITP(3-) <=> H(+) + diphosphate(3-) + IMP(2-) | intracellular | 3.6.1.-, 3.6.1.19, 3.6.1.8 | DICTH_1222 or DICTH_1403 or MetaCyc_GHF9_1210_MONOMER | -
MNXR3099_i: IMP 1,2-hydrolase (decyclizing) | IMP(2-) + H2O <=> 5-formamido-1-(5-phospho-D-ribosyl)imidazole-4-carboxamide(2-) | intracellular | 2.1.2.3, 3.5.4.10 | DICTH_0690 or MetaCyc_GHF9_684_MONOMER | -
MNXR588_i: 10-Formyltetrahydrofolate:5'-phosphoribosyl-5-amino-4-imidazolecarboxamide formyltransferase | 10-formyltetrahydrofolate(2-) + 5-amino-1-(5-phospho-D-ribosyl)imidazole-4-carboxamide(2-) <=> 5-formamido-1-(5-phospho-D-ribosyl)imidazole-4-carboxamide(2-) + (6S)-5,6,7,8-tetrahydrofolate | intracellular | 2.1.2.3 | DICTH_0690 or DICTH_1311 or DICTH_1527 or MetaCyc_GHF9_684_MONOMER | -
MNXR589_i: 5-formaminoimidazole-4-carboxamide-1-beta-D-ribofuranosyl 5'-monophosphate synthetase | ATP + 5-amino-1-(5-phospho-D-ribosyl)imidazole-4-carboxamide(2-) + formate <=> 5-formamido-1-(5-phospho-D-ribosyl)imidazole-4-carboxamide(2-) + ADP + phosphate | intracellular | 6.3.4.- | DICTH_0690 | -
MNXR2551_i: 10-Formyltetrahydrofolate:5'-phosphoribosylglycinamide formyltransferase | H(+) + N(2)-formyl-N(1)-(5-phospho-D-ribosyl)glycinamide(2-) + (6S)-5,6,7,8-tetrahydrofolate <=> 10-formyltetrahydrofolate(2-) + N(1)-(5-phospho-D-ribosyl)glycinamide(1-) | intracellular | 2.1.2.2 | DICTH_1311 or DICTH_0690 or DICTH_1527 or MetaCyc_GHF9_1299_MONOMER | -
MNXR4421_i: 5-Phospho-D-ribosylamine:glycine ligase (ADP-forming) | H(+) + N(1)-(5-phospho-D-ribosyl)glycinamide(1-) + ADP + phosphate <=> glycine + ATP + 5-phosphonato-D-ribosylaminium(1-) | intracellular | 6.3.4.13 | DICTH_1310 or MetaCyc_GHF9_1298_MONOMER | -
MNXR56494_i: 5'-Inosinate phosphoribohydrolase | hypoxanthine + D-ribose 5-phosphate <=> IMP(2-) + H2O | intracellular | 3.2.2.12 | DICTH_1898 | -
MNXR56050_i: XMP:pyrophosphate phosphoribosyltransferase | 9H-xanthine + 5-phosphoribosyl diphosphate <=> diphosphate(3-) + 5'-xanthylate(2-) | intracellular | 2.4.2.22, 2.4.2.8 | DICTH_1898 | -
MNXR55611_i: GMP:diphosphate 5-phospho-alpha-D-ribosyltransferase | guanine + 5-phosphoribosyl diphosphate <=> diphosphate(3-) + GMP(3-) | intracellular | 2.4.2.22, 2.4.2.7, 2.4.2.8 | DICTH_1898 or MetaCyc_GHF9_1879_MONOMER | -
MNXR3882_i: Guanosine 5'-monophosphate phosphohydrolase | guanosine + phosphate <=> GMP(3-) + H2O | intracellular | 3.1.3.1, 3.1.3.2, 3.1.3.25, 3.1.3.31, 3.1.3.5, 3.1.3.6, 3.6.1.11 | DICTH_0980 or DICTH_1684 or MetaCyc_GHF9_973_MONOMER | -
MNXR3897_i: GTP diphosphohydrolase (diphosphate-forming) | H2O + GTP <=> H(+) + diphosphate(3-) + GMP(3-) | intracellular | 3.5.4.25, 3.6.1.19, 3.6.1.55, 3.6.1.8, 3.6.1.9 | DICTH_1222 or DICTH_1403 | -
MNXR3896_i: XTP pyrophosphohydrolase | H(+) + diphosphate(3-) + 5'-xanthylate(2-) <=> XTP(3-) + H2O | intracellular | 3.6.1.-, 3.6.1.19 | DICTH_1222 or DICTH_1403 or MetaCyc_GHF9_1210_MONOMER | -
MNXR55792_i: 2'-Deoxyinosine-5'-triphosphate pyrophosphohydrolase | dITP + H2O <=> H(+) + diphosphate(3-) + dIMP | intracellular | 3.6.1.-, 3.6.1.19 | DICTH_1222 or DICTH_1403 or MetaCyc_GHF9_1210_MONOMER | -
MNXR2843_i: GTP diphosphate-lyase (cyclizing; 3',5'-cyclic-GMP-forming) | diphosphate(3-) + 3',5'-cyclic GMP(1-) <=> GTP | intracellular | 4.6.1.1, 4.6.1.2 | DICTH_1093 | -
MNXR55843_i: guanosine-3',5'-bis(diphosphate) 3'-diphosphohydrolase | H(+) + guanosine 3',5'-bis(diphosphate) + H2O <=> diphosphate(3-) + GDP(2-) | intracellular | 3.1.7.2 | MetaCyc_GHF9_820_MONOMER | -
MNXR55757_i: ATP:GDP phosphotransferase | H(+) + GTP + ADP <=> ATP + GDP(2-) | intracellular | 2.7.4.6, 2.7.4.8 | DICTH_1686 | -
MNXR55786_i: GTP phosphohydrolase | H(+) + H2O + GTP <=> H(+) + GDP(2-) + phosphate | intracellular | 3.6.1.15, 3.6.1.3, 3.6.1.5, 3.6.5.-, 3.6.5.1, 3.6.5.2, 3.6.5.3, 3.6.5.4, 3.6.5.5, 3.6.5.6, 3.6.5.n1 | MetaCyc_GHF9_938_MONOMER | -
MNXR54984_i: AMP:diphosphate phospho-D-ribosyltransferase | adenine + 5-phosphoribosyl diphosphate <=> diphosphate(3-) + AMP | intracellular | 2.4.2.7, 2.4.2.8 | - | -
MNXR3872_i: Xanthosine 5'-phosphate phosphohydrolase | H2O + 5'-xanthylate(2-) <=> xanthosine + phosphate | intracellular | 3.1.3.5 | DICTH_0980 or DICTH_1684 or MetaCyc_GHF9_973_MONOMER | -
MNXR55861_i: ATP:D-ribose-5-phosphate diphosphotransferase | H(+) + AMP + 5-phosphoribosyl diphosphate <=> ATP + D-ribose 5-phosphate | intracellular | 2.7.6.1 | DICTH_0626 or MetaCyc_GHF9_620_MONOMER | -
MNXR55844_i: D-Ribose 1,5-phosphomutase | alpha-D-ribose 1-phosphate(2-) <=> D-ribose 5-phosphate | intracellular | 5.4.2.2, 5.4.2.7 | DICTH_1362 or DICTH_1769 or MetaCyc_GHF9_1349_MONOMER | -
MNXR54983_i: ADP-ribose ribophosphohydrolase | H2O + ADP-D-ribose <=> 2 H(+) + AMP + D-ribose 5-phosphate | intracellular | 3.6.1.-, 3.6.1.13, 3.6.1.21, 3.6.1.53 | DICTH_0906 or MetaCyc_GHF9_899_MONOMER | -
MNXR515_i: 1-(5'-Phosphoribosyl)-5-amino-4-(N-succinocarboxamide)-imidazole AMP-lyase | (2S)-2-[5-amino-1-(5-O-phosphonato-beta-D-ribosyl)imidazole-4-carboxamido]succinate <=> 5-amino-1-(5-phospho-D-ribosyl)imidazole-4-carboxamide(2-) + fumarate(2-) | intracellular | 4.3.2.2 | DICTH_1317 or MetaCyc_GHF9_1305_MONOMER | -
MNXR4425_i: 1-(5-Phosphoribosyl)-5-amino-4-carboxyimidazole:L-aspartate ligase (ADP-forming) | H(+) + (2S)-2-[5-amino-1-(5-O-phosphonato-beta-D-ribosyl)imidazole-4-carboxamido]succinate + ADP + phosphate <=> ATP + L-aspartate(1-) + 5-amino-1-(5-phosphonato-D-ribosyl)imidazole-4-carboxylate | intracellular | 6.3.2.6 | DICTH_0002 or MetaCyc_GHF9_2_MONOMER | -
MNXR591_i: 5-carboxyamino-1-(5-phospho-D-ribosyl)imidazole carboxymutase | 5-amino-1-(5-phosphonato-D-ribosyl)imidazole-4-carboxylate <=> 5-carboxylatoamino-1-(5-O-phosphonato-D-ribosyl)imidazole(3-) | intracellular | 5.4.99.18 | DICTH_0001 or DICTH_0340 or MetaCyc_GHF9_338_MONOMER | -
MNXR479_i: ATP:AMP phosphotransferase | AMP + ATP <=> 2 ADP | intracellular | 2.7.4.3 | DICTH_0857 or MetaCyc_GHF9_850_MONOMER | -
MNXR892_i: ATP phosphohydrolase | H2O + ATP <=> H(+) + ADP + phosphate | intracellular | 3.6.3.6 | DICTH_1472 or DICTH_1389 or DICTH_1390 or DICTH_1391 or DICTH_1392 or DICTH_1394 or DICTH_1395 or DICTH_1396 or MetaCyc_GHF9_806_MONOMER or MetaCyc_GHF9_901_MONOMER or MetaCyc_GHF9_1719_MONOMER | -
MNXR883_i: ATP:ADP phosphatransferase | ATP + ADP <=> ATP + ADP | intracellular | 2.4.2.12, 2.7.4.6, 3.6.4.10 | DICTH_1686 | -
MNXR486_i: ATP:adenosine 5'-phosphotransferase | H(+) + AMP + ADP <=> adenosine + ATP | intracellular | 2.7.1.20, 2.7.1.74 | DICTH_0980 or DICTH_1684 | -
MNXR3880_i: Adenosine 5'-monophosphate phosphohydrolase | adenosine + phosphate <=> AMP + H2O | intracellular | 3.1.3.1, 3.1.3.2, 3.1.3.31, 3.1.3.5, 3.1.3.6, 3.6.1.11, 3.6.1.5, 3.6.1.9 | DICTH_0980 or DICTH_1684 or MetaCyc_GHF9_973_MONOMER | -
MNXR4522_i: Adenosine:phosphate alpha-D-ribosyltransferase | adenosine + phosphate <=> adenine + alpha-D-ribose 1-phosphate(2-) | intracellular | 2.4.2.1, 2.4.2.28 | - | -
MNXR4524_i: guanosine:phosphate alpha-D-ribosyltransferase | guanine + alpha-D-ribose 1-phosphate(2-) <=> guanosine + phosphate | intracellular | 2.4.2.1, 2.4.2.15 | MetaCyc_GHF9_772_MONOMER | -
MNXR55609_i: guanosine 3'-diphosphate 5'-triphosphate 5'-phosphohydrolase | 2 H(+) + guanosine 3',5'-bis(diphosphate) + phosphate <=> H(+) + guanosine 3'-diphosphate 5'-triphosphate + H2O | intracellular | 3.6.1.11, 3.6.1.40 | - | -
MNXR55610_i: ATP:GTP 3'-diphosphotransferase | H(+) + AMP + guanosine 3'-diphosphate 5'-triphosphate <=> ATP + GTP | intracellular | 2.7.6.5 | DICTH_0827 or MetaCyc_GHF9_820_MONOMER | -

Genes: DICTH_1686, MetaCyc_GHF9_1670_MONOMER, DICTH_0626, MetaCyc_GHF9_620_MONOMER, DICTH_1362, DICTH_1769, MetaCyc_GHF9_1349_MONOMER, DICTH_1274, DICTH_1313, MetaCyc_GHF9_1301_MONOMER, DICTH_1310, MetaCyc_GHF9_1298_MONOMER, DICTH_1311, DICTH_0690, DICTH_1527, MetaCyc_GHF9_1299_MONOMER, DICTH_0334, DICTH_0335, DICTH_0336, DICTH_1312, MetaCyc_GHF9_332_MONOMER, MetaCyc_GHF9_333_MONOMER, MetaCyc_GHF9_334_MONOMER, MetaCyc_GHF9_1300_MONOMER, MetaCyc_GHF9_684_MONOMER, DICTH_1317, MetaCyc_GHF9_1305_MONOMER, DICTH_0002, MetaCyc_GHF9_2_MONOMER, DICTH_1018, DICTH_1093, MetaCyc_GHF9_1086_MONOMER, DICTH_0830, DICTH_0831, DICTH_0864, DICTH_1337, DICTH_1590, DICTH_0632, DICTH_0729, DICTH_0978, DICTH_1283, DICTH_1442, DICTH_1980, MetaCyc_GHF9_1262_MONOMER, DICTH_0857, MetaCyc_GHF9_850_MONOMER, DICTH_0822, MetaCyc_GHF9_815_MONOMER, DICTH_0980, DICTH_1684, MetaCyc_GHF9_973_MONOMER, DICTH_0584, MetaCyc_GHF9_583_MONOMER, DICTH_1433, MetaCyc_GHF9_1420_MONOMER, MetaCyc_GHF9_1360_MONOMER, DICTH_1898, MetaCyc_GHF9_1879_MONOMER, DICTH_1338, MetaCyc_GHF9_1325_MONOMER, DICTH_0827, MetaCyc_GHF9_820_MONOMER, DICTH_1314, DICTH_1315, DICTH_1316, MetaCyc_GHF9_1304_MONOMER, MetaCyc_GHF9_1302_MONOMER, MetaCyc_GHF9_1303_MONOMER, DICTH_1222, DICTH_1403, MetaCyc_GHF9_1210_MONOMER, DICTH_1201, DICTH_0906, MetaCyc_GHF9_899_MONOMER, DICTH_1472, DICTH_1389, DICTH_1390, DICTH_1391, DICTH_1392, DICTH_1394, DICTH_1395, DICTH_1396, MetaCyc_GHF9_806_MONOMER, MetaCyc_GHF9_901_MONOMER, MetaCyc_GHF9_1719_MONOMER, DICTH_0001, DICTH_0340, MetaCyc_GHF9_338_MONOMER, MetaCyc_GHF9_1_MONOMER, MetaCyc_GHF9_938_MONOMER, MetaCyc_GHF9_772_MONOMER